Lactobacillus plantarum strain LPL-1 (Tjmoutinho/Lactobacillus): Histidine metabolism
Organism: Lactiplantibacillus plantarum
15 reactions and 15 genes.
The model file names no subsystems; reactions are grouped by the subsystem or pathway that their identifiers have in BiGG, VMH, KEGG or MetaCyc, so a group may be only a fragment of its pathway.

- 2-Oxoglutarate + L-histidinol-phosphate <=> L-Glutamate + imidazole acetol-phosphate in the cytosol. 5-Amino-2-oxopentanoate:2-oxoglutarate aminotransferase (EC 2.6.1.9), encoded by 1590_._482_._peg_._884.
- L-Glutamate + Formamide => H2O + N-Formimino-L-glutamate in the cytosol. N-Formimino-L-glutamate formiminohydrolase (EC 3.5.3.8), encoded by 1590_._482_._peg_._753.
- L-Glutamate + 5-Formiminotetrahydrofolate <=> Tetrahydrofolate + N-Formimino-L-glutamate in the cytosol. 5-Formiminotetrahydrofolate:L-glutamate N-formiminotransferase (EC 2.1.2.5), encoded by 1590_._482_._peg_._1669.
- ATP + PRPP => PPi + H+ + Phosphoribosyl-ATP in the cytosol. 1-(5-phospho-D-ribosyl)-ATP:diphosphate phospho-alpha-D-ribosyl-transferase (EC 2.4.2.17), encoded by 1590_._482_._peg_._875.
- H2O + Phosphoribosyl-ATP => PPi + 2 H+ + Phosphoribosyl-AMP in the cytosol. Phosphoribosyl-ATP pyrophosphohydrolase (EC 3.6.1.31), encoded by 1590_._482_._peg_._882 and 1590_._482_._peg_._883.
- H2O + Phosphoribosyl-AMP <=> phosphoribosylformiminoaicar-phosphate in the cytosol. 1-(5-phospho-D-ribosyl)-AMP 1,6-hydrolase (EC 3.5.4.19), encoded by 1590_._482_._peg_._882 and 1590_._482_._peg_._883.
- H+ + phosphoribosylformiminoaicar-phosphate <=> phosphoribulosylformimino-AICAR-phosphate in the cytosol. N-(5'-Phospho-D-ribosylformimino)-5-amino-1- (5''-phospho-D-ribosyl)-4-imidazolecarboxamide ketol-isomerase (EC 5.3.1.16), encoded by 1590_._482_._peg_._880.
- L-Glutamine + phosphoribulosylformimino-AICAR-phosphate => L-Glutamate + 2 H+ + D-erythro-imidazol-glycerol-phosphate + AICAR in the cytosol. Imidazole-glycerol-3-phosphate synthase (EC 2.4.2.-, 4.1.3.-, 4.3.2.10), encoded by 1590_._482_._peg_._881.
- D-erythro-imidazol-glycerol-phosphate => H2O + imidazole acetol-phosphate in the cytosol. D-erythro-1-(Imidazol-4-yl)glycerol 3-phosphate hydro-lyase (EC 4.2.1.19), encoded by 1590_._482_._peg_._878 or 1590_._482_._peg_._2898.
- H2O + L-histidinol-phosphate => Phosphate + L-Histidinol in the cytosol. L-Histidinol-phosphate phosphohydrolase (EC 3.1.3.15), encoded by 1590_._482_._peg_._874.
- NAD + L-Histidinol <=> NADH + H+ + L-Histidinal in the cytosol. L-Histidinol:NAD+ oxidoreductase (EC 1.1.1.23), encoded by 1590_._482_._peg_._877 or 1590_._482_._peg_._877.
- H2O + NAD + L-Histidinal => NADH + 2 H+ + L-Histidine in the cytosol. L-Histidinal:NAD+ oxidoreductase (EC 1.1.1.23), encoded by 1590_._482_._peg_._877 or 1590_._482_._peg_._877.
- H2O + Anserine <=> beta-Alanine + 1-Methylhistidine in the cytosol. beta-Alanyl-N(pai)-methyl-L-histidine hydrolase (EC 3.4.13.20, 3.4.13.5), encoded by 1590_._482_._peg_._1124.
- H2O + N-Formyl-L-aspartate <=> L-Aspartate + Formate in the cytosol. N-Formyl-L-aspartate amidohydrolase (EC 3.5.1.15, 3.5.1.8), encoded by 1590_._482_._peg_._836.
- H2O + NAD + Imidazole acetaldehyde => NADH + 2 H+ + 4-Imidazoleacetate in the cytosol. Imidazole acetaldehyde:NAD+ oxidoreductase (EC 1.2.1.3), encoded by 1590_._482_._peg_._3071.